L-tyrosine biosynthesis III in an organism or community that the file does not name
Subsystem of DL (cumbof/muODE), a genome-scale metabolic model of an organism or community that the file does not name. It holds 3 reactions and 3 genes.

1. Chorismate pyruvatemutase, EC 5.4.99.5
   Chorismate → Prephenate  (cytosol)
   KEGG R01715; MetaNetX MNXR96708

2. L-arogenate:2-oxoglutarate aminotransferase, EC 2.6.1.1, 2.6.1.57, 2.6.1.27
   Oxaloacetate + Pretyrosine ⇌ L-Aspartate + Prephenate  (cytosol)
   Genes: CP102280_1_1791 or CP102280_1_1844 or CP102280_1_2507
   KEGG R01731; MetaNetX MNXR107146

3. L-arogenate:2-oxoglutarate aminotransferase, EC 2.6.1.79
   2-Oxoglutarate + Pretyrosine ⇌ L-Glutamate + Prephenate  (cytosol)
   Genes: CP102280_1_2507
   KEGG R07276; MetaNetX MNXR110959

Genes: CP102280_1_1791, CP102280_1_1844, CP102280_1_2507